One subsystem of SRR9206203.asm1 (Gibbons-Lab/2021_microbiome_course_data), a genome-scale metabolic model of an organism or community that the file does not name: 3 reactions and 5 genes.
The model file names no subsystems; reactions are grouped by the subsystem or pathway that their identifiers have in BiGG, VMH, KEGG or MetaCyc, so a group may be only a fragment of its pathway.

- 4 Hydroxy 2 oxoglutarate <=> Glyoxylate + Pyruvate in the cytosol. 2-dehydro-3-deoxy-phosphogluconate aldolase (EC 4.1.3.16, 4.1.3.42), encoded by k141_532_30.
- Glyoxylate + H2O + NAD+ => 2 H+ + NADH + Oxalate in the cytosol. Glyoxylate oxidase, encoded by k141_248_79.
- (R)-3-Hydroxybutyryl-CoA <=> Crotonoyl-CoA + H2O in the cytosol. (3R)-3-Hydroxybutanoyl-CoA hydro-lyase (EC 4.2.1.55), encoded by k141_26_79 or k141_413_243 or k141_431_22.

Subsystem: Glyoxylate and dicarboxylate metabolism